# Metabolic pathways - Rhizobium leguminosarum bv. trifolii CB782 (part 4 of 10)
KEGG pathway rlu01100
Organism: Rhizobium leguminosarum bv. trifolii CB782 (Prokaryotes > Bacteria > Alphaproteobacteria > Rhizobium)
Projected from a reference pathway through KEGG orthologs, so not all of it need apply to this organism.

beta-Oxidation (module M00087, partly present):
2) trans-Hexadec-2-enoyl-CoA <=> (S)-3-Hydroxyhexadecanoyl-CoA. (S)-3-Hydroxyhexadecanoyl-CoA <=> trans-Hexadec-2-enoyl-CoA + H2O (R04738, EC 4.2.1.17). Catalysed by enoyl-CoA hydratase: RLEG12_33230; 3-hydroxyacyl-CoA dehydrogenase / enoyl-CoA hydratase / 3-hydroxybutyryl-CoA epimerase: RLEG12_12405.
3) (S)-3-Hydroxyhexadecanoyl-CoA <=> 3-Oxopalmitoyl-CoA. (S)-3-Hydroxyhexadecanoyl-CoA + NAD+ <=> 3-Oxopalmitoyl-CoA + NADH + H+ (R04737, EC 1.1.1.35). Catalysed by 3-hydroxyacyl-CoA dehydrogenase / enoyl-CoA hydratase / 3-hydroxybutyryl-CoA epimerase: RLEG12_12405.
4) 3-Oxopalmitoyl-CoA <=> Tetradecanoyl-CoA + Acetyl-CoA. Reaction R03991. No gene is listed for this step.
5) Tetradecanoyl-CoA <=> trans-Tetradec-2-enoyl-CoA. Tetradecanoyl-CoA + FAD <=> trans-Tetradec-2-enoyl-CoA + FADH2 (R03990, EC 1.3.8.7). Catalysed by acyl-CoA dehydrogenase: RLEG12_05420, RLEG12_30575.
6) trans-Tetradec-2-enoyl-CoA <=> (S)-3-Hydroxytetradecanoyl-CoA. (S)-3-Hydroxytetradecanoyl-CoA <=> trans-Tetradec-2-enoyl-CoA + H2O (R04740, EC 4.2.1.17). Catalysed by enoyl-CoA hydratase: RLEG12_33230; 3-hydroxyacyl-CoA dehydrogenase / enoyl-CoA hydratase / 3-hydroxybutyryl-CoA epimerase: RLEG12_12405.
7) (S)-3-Hydroxytetradecanoyl-CoA <=> 3-Oxotetradecanoyl-CoA. (S)-3-Hydroxytetradecanoyl-CoA + NAD+ <=> 3-Oxotetradecanoyl-CoA + NADH (R04739, EC 1.1.1.35). Catalysed by 3-hydroxyacyl-CoA dehydrogenase / enoyl-CoA hydratase / 3-hydroxybutyryl-CoA epimerase: RLEG12_12405.
8) 3-Oxotetradecanoyl-CoA <=> Lauroyl-CoA + Acetyl-CoA. Reaction R03858. No gene is listed for this step.
9) Lauroyl-CoA <=> 2-trans-Dodecenoyl-CoA. Lauroyl-CoA + FAD <=> 2-trans-Dodecenoyl-CoA + FADH2 (R03857, EC 1.3.8.7). Catalysed by acyl-CoA dehydrogenase: RLEG12_05420, RLEG12_30575.
10) 2-trans-Dodecenoyl-CoA <=> (S)-3-Hydroxydodecanoyl-CoA. (S)-3-Hydroxydodecanoyl-CoA <=> 2-trans-Dodecenoyl-CoA + H2O (R04170, EC 4.2.1.17). Catalysed by enoyl-CoA hydratase: RLEG12_33230; 3-hydroxyacyl-CoA dehydrogenase / enoyl-CoA hydratase / 3-hydroxybutyryl-CoA epimerase: RLEG12_12405.
11) (S)-3-Hydroxydodecanoyl-CoA <=> 3-Oxododecanoyl-CoA. (S)-3-Hydroxydodecanoyl-CoA + NAD+ <=> 3-Oxododecanoyl-CoA + NADH + H+ (R04741, EC 1.1.1.35). Catalysed by 3-hydroxyacyl-CoA dehydrogenase / enoyl-CoA hydratase / 3-hydroxybutyryl-CoA epimerase: RLEG12_12405.
12) 3-Oxododecanoyl-CoA <=> Decanoyl-CoA + Acetyl-CoA. Reaction R04742. No gene is listed for this step.
13) Decanoyl-CoA <=> trans-Dec-2-enoyl-CoA. Decanoyl-CoA + FAD <=> trans-Dec-2-enoyl-CoA + FADH2 (R04754, EC 1.3.8.7). Catalysed by acyl-CoA dehydrogenase: RLEG12_05420, RLEG12_30575.
14) trans-Dec-2-enoyl-CoA <=> (S)-Hydroxydecanoyl-CoA. (S)-Hydroxydecanoyl-CoA <=> trans-Dec-2-enoyl-CoA + H2O (R04744, EC 4.2.1.17). Catalysed by enoyl-CoA hydratase: RLEG12_33230; 3-hydroxyacyl-CoA dehydrogenase / enoyl-CoA hydratase / 3-hydroxybutyryl-CoA epimerase: RLEG12_12405.
15) (S)-Hydroxydecanoyl-CoA <=> 3-Oxodecanoyl-CoA. Reaction R04743. No gene is listed for this step.
16) 3-Oxodecanoyl-CoA <=> Octanoyl-CoA + Acetyl-CoA. Reaction R03778. No gene is listed for this step.
17) Octanoyl-CoA <=> trans-Oct-2-enoyl-CoA. Octanoyl-CoA + FAD <=> trans-Oct-2-enoyl-CoA + FADH2 (R03777, EC 1.3.8.7). Catalysed by acyl-CoA dehydrogenase: RLEG12_05420, RLEG12_30575.
18) trans-Oct-2-enoyl-CoA <=> (S)-3-Hydroxyoctanoyl-CoA. (S)-3-Hydroxyoctanoyl-CoA <=> trans-Oct-2-enoyl-CoA + H2O (R04746, EC 4.2.1.17). Catalysed by enoyl-CoA hydratase: RLEG12_33230; 3-hydroxyacyl-CoA dehydrogenase / enoyl-CoA hydratase / 3-hydroxybutyryl-CoA epimerase: RLEG12_12405.
19) (S)-3-Hydroxyoctanoyl-CoA <=> 3-Oxooctanoyl-CoA. (S)-3-Hydroxyoctanoyl-CoA + NAD+ <=> 3-Oxooctanoyl-CoA + NADH + H+ (R04745, EC 1.1.1.35). Catalysed by 3-hydroxyacyl-CoA dehydrogenase / enoyl-CoA hydratase / 3-hydroxybutyryl-CoA epimerase: RLEG12_12405.
20) 3-Oxooctanoyl-CoA <=> Hexanoyl-CoA + Acetyl-CoA. Reaction R04747. No gene is listed for this step.
21) Hexanoyl-CoA <=> trans-Hex-2-enoyl-CoA. Hexanoyl-CoA + FAD <=> trans-Hex-2-enoyl-CoA + FADH2 (R04751, EC 1.3.8.1, 1.3.8.7). Catalysed by butyryl-CoA dehydrogenase: RLEG12_05200; acyl-CoA dehydrogenase: RLEG12_05420, RLEG12_30575.
22) trans-Hex-2-enoyl-CoA <=> (S)-Hydroxyhexanoyl-CoA. (S)-Hydroxyhexanoyl-CoA <=> trans-Hex-2-enoyl-CoA + H2O (R04749, EC 4.2.1.17). Catalysed by enoyl-CoA hydratase: RLEG12_33230; 3-hydroxyacyl-CoA dehydrogenase / enoyl-CoA hydratase / 3-hydroxybutyryl-CoA epimerase: RLEG12_12405.
23) (S)-Hydroxyhexanoyl-CoA <=> 3-Oxohexanoyl-CoA. (S)-Hydroxyhexanoyl-CoA + NAD+ <=> 3-Oxohexanoyl-CoA + NADH + H+ (R04748, EC 1.1.1.35). Catalysed by 3-hydroxyacyl-CoA dehydrogenase / enoyl-CoA hydratase / 3-hydroxybutyryl-CoA epimerase: RLEG12_12405.
24) 3-Oxohexanoyl-CoA <=> Butanoyl-CoA + Acetyl-CoA. Acetyl-CoA + Butanoyl-CoA <=> CoA + 3-Oxohexanoyl-CoA (R01177, EC 2.3.1.9). Catalysed by acetyl-CoA C-acetyltransferase: RLEG12_05195, RLEG12_06280, RLEG12_12395, RLEG12_30705.
25) Butanoyl-CoA <=> Crotonoyl-CoA. Butanoyl-CoA + FAD <=> FADH2 + Crotonoyl-CoA (R01175, EC 1.3.8.1, 1.3.8.7). Catalysed by butyryl-CoA dehydrogenase: RLEG12_05200; acyl-CoA dehydrogenase: RLEG12_05420, RLEG12_30575.
26) Crotonoyl-CoA <=> (S)-3-Hydroxybutanoyl-CoA. (S)-3-Hydroxybutanoyl-CoA <=> Crotonoyl-CoA + H2O (R03026, EC 4.2.1.150, 4.2.1.17). Catalysed by enoyl-CoA hydratase: RLEG12_33230; short-chain-enoyl-CoA hydratase: RLEG12_18000; 3-hydroxyacyl-CoA dehydrogenase / enoyl-CoA hydratase / 3-hydroxybutyryl-CoA epimerase: RLEG12_12405.
27) (S)-3-Hydroxybutanoyl-CoA <=> Acetoacetyl-CoA. (S)-3-Hydroxybutanoyl-CoA + NAD+ <=> Acetoacetyl-CoA + NADH + H+ (R01975, EC 1.1.1.35). Catalysed by 3-hydroxyacyl-CoA dehydrogenase / enoyl-CoA hydratase / 3-hydroxybutyryl-CoA epimerase: RLEG12_12405.
28) Acetoacetyl-CoA <=> Acetyl-CoA. 2 Acetyl-CoA <=> CoA + Acetoacetyl-CoA (R00238, EC 2.3.1.9). Catalysed by acetyl-CoA C-acetyltransferase: RLEG12_05195, RLEG12_06280, RLEG12_12395, RLEG12_30705.

Cobalamin biosynthesis, anaerobic, uroporphyrinogen III => sirohydrochlorin => cobyrinate a,c-diamide (module M00924, partly present):
1) Uroporphyrinogen III <=> Precorrin 2. Reaction R03194 (RLEG12_19615, RLEG12_22130), as in step 1 of module M00925.
2) Precorrin 2 <=> Sirohydrochlorin. Precorrin 2 + NAD+ <=> Sirohydrochlorin + NADH + H+ (R03947, EC 1.3.1.76). Catalysed by uroporphyrin-III C-methyltransferase / precorrin-2 dehydrogenase / sirohydrochlorin ferrochelatase: RLEG12_19615.
3) Sirohydrochlorin <=> Cobalt-sirohydrochlorin. Reaction R05807. No gene is listed for this step.
4) Cobalt-sirohydrochlorin <=> Cobalt-factor III. Cobalt-sirohydrochlorin + S-Adenosyl-L-methionine <=> Cobalt-factor III + S-Adenosyl-L-homocysteine (R05808, EC 2.1.1.151). Catalysed by precorrin-2/cobalt-factor-2 C20-methyltransferase: RLEG12_01470.
5) Cobalt-factor III <=> Cobalt-precorrin 4. S-Adenosyl-L-methionine + Cobalt-factor III + Reduced acceptor <=> S-Adenosyl-L-homocysteine + Cobalt-precorrin 4 + Acceptor (R11580, EC 2.1.1.272). Catalysed by precorrin-3B C17-methyltransferase / cobalt-factor III methyltransferase: RLEG12_01475.
6) Cobalt-precorrin 4 <=> Cobalt-precorrin 5A. Cobalt-precorrin 4 + S-Adenosyl-L-methionine <=> Cobalt-precorrin 5A + S-Adenosyl-L-homocysteine (R05810, EC 2.1.1.271). Catalysed by precorrin-4/cobalt-precorrin-4 C11-methyltransferase: RLEG12_01490.
7) Cobalt-precorrin 5A <=> Cobalt-precorrin 5B. Cobalt-precorrin 5A + H2O <=> Cobalt-precorrin 5B + Acetaldehyde (R07772, EC 3.7.1.12). Catalysed by cobalt-precorrin 5A hydrolase: RLEG12_22140.
8) Cobalt-precorrin 5B <=> Cobalt-precorrin 6. Reaction R07773. No gene is listed for this step.
9) Cobalt-precorrin 6 <=> Cobalt-dihydro-precorrin 6. Cobalt-precorrin 6 + NADH + H+ <=> Cobalt-dihydro-precorrin 6 + NAD+ (R05812, EC 1.3.1.106). Catalysed by precorrin-6A/cobalt-precorrin-6A reductase: RLEG12_01480.
10) Cobalt-dihydro-precorrin 6 <=> Cobalt-precorrin 7. Cobalt-dihydro-precorrin 6 + S-Adenosyl-L-methionine <=> Cobalt-precorrin 7 + S-Adenosyl-L-homocysteine + CO2 (R07774, EC 2.1.1.196). Catalysed by precorrin-6B C5,15-methyltransferase / cobalt-precorrin-6B C5,C15-methyltransferase: RLEG12_01485.
11) Cobalt-precorrin 7 <=> Cobalt-precorrin 8. Cobalt-precorrin 7 + S-Adenosyl-L-methionine <=> Cobalt-precorrin 8 + S-Adenosyl-L-homocysteine (R07775, EC 2.1.1.289). Catalysed by precorrin-6B C5,15-methyltransferase / cobalt-precorrin-6B C5,C15-methyltransferase: RLEG12_01485.
12) Cobalt-precorrin 8 <=> Cobyrinate (R05814, EC 5.4.99.60). Catalysed by precorrin-8X/cobalt-precorrin-8 methylmutase: cobH.
13) Cobyrinate <=> Cob(II)yrinate a,c diamide. Cobyrinate + 2 L-Glutamine + 2 ATP + 2 H2O <=> Cob(II)yrinate a,c diamide + 2 L-Glutamate + 2 ADP + 2 Orthophosphate (R05815, EC 6.3.5.11). Catalysed by cobyrinic acid a,c-diamide synthase: RLEG12_22125.

Reductive pentose phosphate cycle (Calvin cycle) (module M00165, partly present):
1) CO2 + D-Ribulose 1,5-bisphosphate <=> 3-Phospho-D-glycerate. Reaction R00024. No gene is listed for this step.
2) 3-Phospho-D-glycerate <=> 3-Phospho-D-glyceroyl phosphate. Reaction R01512 (pgk), as in step 3 of module M00002.
3) 3-Phospho-D-glyceroyl phosphate <=> D-Glyceraldehyde 3-phosphate. Reaction R01061 (gapA), as in step 2 of module M00002.
4) D-Glyceraldehyde 3-phosphate <=> Glycerone phosphate. Reaction R01015 (RLEG12_20470), as in step 1 of module M00002.
5) D-Glyceraldehyde 3-phosphate + Glycerone phosphate <=> D-Fructose 1,6-bisphosphate. D-Fructose 1,6-bisphosphate <=> Glycerone phosphate + D-Glyceraldehyde 3-phosphate (R01068, EC 4.1.2.13). Catalysed by fructose-bisphosphate aldolase, class I: RLEG12_27705; fructose-bisphosphate aldolase, class I: RLEG12_04670, RLEG12_12680.
6) D-Fructose 1,6-bisphosphate <=> D-Fructose 6-phosphate. Reaction R00762. No gene is listed for this step.
7) D-Fructose 6-phosphate + D-Glyceraldehyde 3-phosphate <=> D-Erythrose 4-phosphate + D-Xylulose 5-phosphate. Reaction R01067 (RLEG12_21595, RLEG12_21600, RLEG12_27675), as in step 8 of module M00004.
8) D-Erythrose 4-phosphate + Glycerone phosphate <=> Sedoheptulose 1,7-bisphosphate. Sedoheptulose 1,7-bisphosphate <=> Glycerone phosphate + D-Erythrose 4-phosphate (R01829, EC 4.1.2.13). Catalysed by fructose-bisphosphate aldolase, class I: RLEG12_27705; fructose-bisphosphate aldolase, class I: RLEG12_04670, RLEG12_12680.
9) From the product of step 7: D-Erythrose 4-phosphate + D-Fructose 6-phosphate <=> Sedoheptulose 7-phosphate + D-Glyceraldehyde 3-phosphate. Reaction R08575 (RLEG12_08135, RLEG12_28560), as in step 7 of module M00004.
10) From the product of step 8: Sedoheptulose 1,7-bisphosphate <=> Sedoheptulose 7-phosphate. Reaction R01845. No gene is listed for this step.
11) Sedoheptulose 7-phosphate + D-Glyceraldehyde 3-phosphate <=> D-Ribose 5-phosphate + D-Xylulose 5-phosphate. Reaction R01641 (RLEG12_21595, RLEG12_21600, RLEG12_27675), as in step 6 of module M00004.
12) D-Ribose 5-phosphate <=> D-Ribulose 5-phosphate. Reaction R01056 (RLEG12_21495, RLEG12_32830), as in step 5 of module M00004.
13) From the product of step 11: D-Xylulose 5-phosphate <=> D-Ribulose 5-phosphate. Reaction R01529 (RLEG12_04700, RLEG12_20950), as in step 4 of module M00004.
14) D-Ribulose 5-phosphate <=> D-Ribulose 1,5-bisphosphate. Reaction R01523. No gene is listed for this step.

KDO2-lipid A biosynthesis, Raetz pathway, LpxL-LpxM type (module M00060, partly present):
1) UDP-N-acetyl-alpha-D-glucosamine <=> UDP-3-O-(3-hydroxytetradecanoyl)-N-acetylglucosamine. (3R)-3-Hydroxytetradecanoyl-[acyl-carrier protein] + UDP-N-acetyl-alpha-D-glucosamine <=> Acyl-carrier protein + UDP-3-O-(3-hydroxytetradecanoyl)-N-acetylglucosamine (R04567, EC 2.3.1.129). Catalysed by UDP-N-acetylglucosamine acyltransferase: RLEG12_19445.
2) UDP-3-O-(3-hydroxytetradecanoyl)-N-acetylglucosamine <=> UDP-3-O-(3-hydroxytetradecanoyl)-D-glucosamine. UDP-3-O-(3-hydroxytetradecanoyl)-N-acetylglucosamine + H2O <=> UDP-3-O-(3-hydroxytetradecanoyl)-D-glucosamine + Acetate (R04587, EC 3.5.1.108). Catalysed by UDP-3-O-[3-hydroxymyristoyl] N-acetylglucosamine deacetylase: RLEG12_24035.
3) UDP-3-O-(3-hydroxytetradecanoyl)-D-glucosamine <=> UDP-2,3-bis(3-hydroxytetradecanoyl)glucosamine. UDP-3-O-(3-hydroxytetradecanoyl)-D-glucosamine + (3R)-3-Hydroxytetradecanoyl-[acyl-carrier protein] <=> UDP-2,3-bis(3-hydroxytetradecanoyl)glucosamine + Acyl-carrier protein (R04550, EC 2.3.1.191). Catalysed by UDP-3-O-[3-hydroxymyristoyl] glucosamine N-acyltransferase: RLEG12_19435.
4) UDP-2,3-bis(3-hydroxytetradecanoyl)glucosamine <=> Lipid X. UDP-2,3-bis(3-hydroxytetradecanoyl)glucosamine + H2O <=> UMP + Lipid X (R04549, EC 3.6.1.54). Catalysed by UDP-2,3-diacylglucosamine hydrolase: RLEG12_19450.
5) UDP-2,3-bis(3-hydroxytetradecanoyl)glucosamine + Lipid X <=> Lipid A disaccharide. UDP-2,3-bis(3-hydroxytetradecanoyl)glucosamine + Lipid X <=> UDP + Lipid A disaccharide (R04606, EC 2.4.1.182). Catalysed by lipid-A-disaccharide synthase: RLEG12_19455.
6) Lipid A disaccharide <=> 2,3,2'3'-Tetrakis(3-hydroxytetradecanoyl)-D-glucosaminyl-1,6-beta-D-glucosamine 1,4'-bisphosphate. ATP + Lipid A disaccharide <=> ADP + 2,3,2'3'-Tetrakis(3-hydroxytetradecanoyl)-D-glucosaminyl-1,6-beta-D-glucosamine 1,4'-bisphosphate (R04657, EC 2.7.1.130). Catalysed by tetraacyldisaccharide 4'-kinase: RLEG12_13825.
7) 2,3,2'3'-Tetrakis(3-hydroxytetradecanoyl)-D-glucosaminyl-1,6-beta-D-glucosamine 1,4'-bisphosphate <=> 3-Deoxy-D-manno-octulosonyl-lipid IV(A). 2,3,2'3'-Tetrakis(3-hydroxytetradecanoyl)-D-glucosaminyl-1,6-beta-D-glucosamine 1,4'-bisphosphate + CMP-3-deoxy-D-manno-octulosonate <=> 3-Deoxy-D-manno-octulosonyl-lipid IV(A) + CMP (R04658, EC 2.4.99.12). Catalysed by 3-deoxy-D-manno-octulosonic-acid transferase: RLEG12_13815.
8) 3-Deoxy-D-manno-octulosonyl-lipid IV(A) <=> KDO2-lipid IVA. 3-Deoxy-D-manno-octulosonyl-lipid IV(A) + CMP-3-deoxy-D-manno-octulosonate <=> KDO2-lipid IVA + CMP (R05074, EC 2.4.99.13). Catalysed by 3-deoxy-D-manno-octulosonic-acid transferase: RLEG12_13815.
9) KDO2-lipid IVA <=> Lauroyl-KDO2-lipid IV(A). Dodecanoyl-[acyl-carrier protein] + KDO2-lipid IVA <=> Lauroyl-KDO2-lipid IV(A) + Acyl-carrier protein (R05146, EC 2.3.1.241). Catalysed by Kdo2-lipid IVA lauroyltransferase/acyltransferase: RLEG12_22065.
10) Lauroyl-KDO2-lipid IV(A) <=> KDO2-lipid A. Reaction R05075. No gene is listed for this step.

Heme biosynthesis, plants and bacteria, glutamate => heme (module M00121, partly present):
1) L-Glutamate <=> L-Glutamyl-tRNA(Glu). tRNA(Glu) + L-Glutamate + ATP <=> L-Glutamyl-tRNA(Glu) + Diphosphate + AMP (R05578, EC 6.1.1.17). Catalysed by glutamyl-tRNA synthetase: RLEG12_28500.
2) L-Glutamyl-tRNA(Glu) <=> (S)-4-Amino-5-oxopentanoate. Reaction R04109. No gene is listed for this step.
3) (S)-4-Amino-5-oxopentanoate <=> 5-Aminolevulinate. 5-Aminolevulinate <=> (S)-4-Amino-5-oxopentanoate (R02272, EC 5.4.3.8). Catalysed by glutamate-1-semialdehyde 2,1-aminomutase: RLEG12_00825.
4) 5-Aminolevulinate <=> Porphobilinogen. 2 5-Aminolevulinate <=> Porphobilinogen + 2 H2O (R00036, EC 4.2.1.24). Catalysed by porphobilinogen synthase: RLEG12_16910.
5) Porphobilinogen <=> Hydroxymethylbilane. 4 Porphobilinogen + H2O <=> Hydroxymethylbilane + 4 Ammonia (R00084, EC 2.5.1.61). Catalysed by hydroxymethylbilane synthase: RLEG12_29985.
6) Hydroxymethylbilane <=> Uroporphyrinogen III. Hydroxymethylbilane <=> Uroporphyrinogen III + H2O (R03165, EC 4.2.1.75). Catalysed by uroporphyrinogen-III synthase: RLEG12_29990.
7) Uroporphyrinogen III <=> Coproporphyrinogen III. Uroporphyrinogen III <=> Coproporphyrinogen III + 4 CO2 (R03197, EC 4.1.1.37). Catalysed by uroporphyrinogen decarboxylase: RLEG12_31275.
8) Coproporphyrinogen III <=> Protoporphyrinogen IX. Coproporphyrinogen III + Oxygen <=> Protoporphyrinogen IX + 2 CO2 + 2 H2O (R03220, EC 1.3.3.3). Catalysed by coproporphyrinogen III oxidase: RLEG12_25150.
9) Protoporphyrinogen IX <=> Protoporphyrin. Protoporphyrinogen IX + 3 Acceptor <=> Protoporphyrin + 3 Reduced acceptor (R12605, EC 1.3.99.-). Catalysed by protoporphyrinogen IX oxidase: RLEG12_31270.
10) Protoporphyrin <=> Heme. Protoporphyrin + Fe2+ <=> Heme + 2 H+ (R00310, EC 4.98.1.1). Catalysed by protoporphyrin/coproporphyrin ferrochelatase: hemH (RLEG12_27960).

Cobalamin biosynthesis, cobyrinate a,c-diamide => cobalamin (module M00122, partly present):
1) Cob(II)yrinate a,c diamide <=> Adenosyl cobyrinate a,c diamide. 2 ATP + 2 Cob(II)yrinate a,c diamide + [Reduced NADPH---hemoprotein reductase] <=> 2 Triphosphate + 2 Adenosyl cobyrinate a,c diamide + [Oxidized NADPH---hemoprotein reductase] (R12184, EC 2.5.1.17). Catalysed by cob(I)alamin adenosyltransferase: RLEG12_29225; cob(I)alamin adenosyltransferase: RLEG12_22160.
2) Adenosyl cobyrinate a,c diamide <=> Adenosyl cobyrinate hexaamide. Adenosyl cobyrinate a,c diamide + 4 L-Glutamine + 4 ATP + 4 H2O <=> Adenosyl cobyrinate hexaamide + 4 L-Glutamate + 4 Orthophosphate + 4 ADP (R05225, EC 6.3.5.10). Catalysed by adenosylcobyric acid synthase: RLEG12_22200.
3) Adenosyl cobyrinate hexaamide <=> Adenosyl cobinamide. ATP + Adenosyl cobyrinate hexaamide + (R)-1-Aminopropan-2-ol <=> ADP + Orthophosphate + Adenosyl cobinamide (R07302, EC 6.3.1.10). Catalysed by cobalamin biosynthesis protein CobC: RLEG12_22120; adenosylcobinamide-phosphate synthase: RLEG12_22115.
4) Adenosyl cobinamide <=> Adenosyl cobinamide phosphate. Adenosyl cobinamide + ATP <=> Adenosyl cobinamide phosphate + ADP (R05221, EC 2.7.1.156). Catalysed by adenosylcobinamide kinase / adenosylcobinamide-phosphate guanylyltransferase: RLEG12_22175. Alternatively: Adenosyl cobinamide + GTP <=> Adenosyl cobinamide phosphate + GDP (R06558, EC 2.7.1.156). Catalysed by adenosylcobinamide kinase / adenosylcobinamide-phosphate guanylyltransferase: RLEG12_22175.
  Alternative to steps 3-4: Adenosyl cobyrinate hexaamide <=> Adenosyl cobinamide phosphate. Adenosyl cobyrinate hexaamide + D-1-Aminopropan-2-ol O-phosphate + ATP <=> Adenosyl cobinamide phosphate + ADP + Orthophosphate (R06529, EC 6.3.1.10). Catalysed by cobalamin biosynthesis protein CobC: RLEG12_22120; adenosylcobinamide-phosphate synthase: RLEG12_22115.
5) Adenosyl cobinamide phosphate <=> Adenosine-GDP-cobinamide. Adenosyl cobinamide phosphate + GTP <=> Adenosine-GDP-cobinamide + Diphosphate (R05222, EC 2.7.7.62). Catalysed by adenosylcobinamide kinase / adenosylcobinamide-phosphate guanylyltransferase: RLEG12_22175.
6) New starting compound: Dimethylbenzimidazole <=> N1-(5-Phospho-alpha-D-ribosyl)-5,6-dimethylbenzimidazole. Nicotinate D-ribonucleotide + Dimethylbenzimidazole <=> Nicotinate + N1-(5-Phospho-alpha-D-ribosyl)-5,6-dimethylbenzimidazole + H+ (R04148, EC 2.4.2.21). Catalysed by nicotinate-nucleotide--dimethylbenzimidazole phosphoribosyltransferase: RLEG12_21905.
7) N1-(5-Phospho-alpha-D-ribosyl)-5,6-dimethylbenzimidazole <=> alpha-Ribazole. Reaction R04594. No gene is listed for this step.
8) Adenosine-GDP-cobinamide + alpha-Ribazole <=> Cobamide coenzyme. Cobamide coenzyme + GMP <=> Adenosine-GDP-cobinamide + alpha-Ribazole (R05223, EC 2.7.8.26). Catalysed by adenosylcobinamide-GDP ribazoletransferase: RLEG12_21910.

Riboflavin biosynthesis, plants and bacteria, GTP => riboflavin/FMN/FAD (module M00125, partly present):
1) GTP <=> 2,5-Diamino-6-(5-phospho-D-ribosylamino)pyrimidin-4(3H)-one. GTP + 4 H2O <=> Formate + 2,5-Diamino-6-(5-phospho-D-ribosylamino)pyrimidin-4(3H)-one + 2 Orthophosphate (R00425, EC 3.5.4.25). Catalysed by 3,4-dihydroxy 2-butanone 4-phosphate synthase / GTP cyclohydrolase II: RLEG12_14255.
2) 2,5-Diamino-6-(5-phospho-D-ribosylamino)pyrimidin-4(3H)-one <=> 5-Amino-6-(5'-phosphoribosylamino)uracil. 2,5-Diamino-6-(5-phospho-D-ribosylamino)pyrimidin-4(3H)-one + H2O <=> 5-Amino-6-(5'-phosphoribosylamino)uracil + Ammonia (R03459, EC 3.5.4.26). Catalysed by diaminohydroxyphosphoribosylaminopyrimidine deaminase / 5-amino-6-(5-phosphoribosylamino)uracil reductase: RLEG12_16940.
3) 5-Amino-6-(5'-phosphoribosylamino)uracil <=> 5-Amino-6-(5'-phospho-D-ribitylamino)uracil. 5-Amino-6-(5'-phospho-D-ribitylamino)uracil + NADP+ <=> 5-Amino-6-(5'-phosphoribosylamino)uracil + NADPH + H+ (R03458, EC 1.1.1.193). Catalysed by diaminohydroxyphosphoribosylaminopyrimidine deaminase / 5-amino-6-(5-phosphoribosylamino)uracil reductase: RLEG12_16940.
4) 5-Amino-6-(5'-phospho-D-ribitylamino)uracil <=> 5-Amino-6-(1-D-ribitylamino)uracil. Reaction R07280. No gene is listed for this step.
5) New starting compound: D-Ribulose 5-phosphate <=> L-3,4-Dihydroxybutan-2-one 4-phosphate. D-Ribulose 5-phosphate <=> L-3,4-Dihydroxybutan-2-one 4-phosphate + Formate (R07281, EC 4.1.99.12). Catalysed by 3,4-dihydroxy 2-butanone 4-phosphate synthase / GTP cyclohydrolase II: RLEG12_14255.
6) 5-Amino-6-(1-D-ribitylamino)uracil + L-3,4-Dihydroxybutan-2-one 4-phosphate <=> 6,7-Dimethyl-8-(D-ribityl)lumazine. 5-Amino-6-(1-D-ribitylamino)uracil + L-3,4-Dihydroxybutan-2-one 4-phosphate <=> 6,7-Dimethyl-8-(D-ribityl)lumazine + 2 H2O + Orthophosphate (R04457, EC 2.5.1.78). Catalysed by 6,7-dimethyl-8-ribityllumazine synthase: RLEG12_17000, RLEG12_23290.
7) 6,7-Dimethyl-8-(D-ribityl)lumazine <=> Riboflavin. 2 6,7-Dimethyl-8-(D-ribityl)lumazine <=> Riboflavin + 5-Amino-6-(1-D-ribitylamino)uracil (R00066, EC 2.5.1.9). Catalysed by riboflavin synthase: RLEG12_16945.
8) Riboflavin <=> FMN. ATP + Riboflavin <=> ADP + FMN (R00549, EC 2.7.1.26). Catalysed by riboflavin kinase / FMN adenylyltransferase: RLEG12_13755.
9) FMN <=> FAD. ATP + FMN <=> Diphosphate + FAD (R00161, EC 2.7.7.2). Catalysed by riboflavin kinase / FMN adenylyltransferase: RLEG12_13755.

C5 isoprenoid biosynthesis, non-mevalonate pathway (module M00096, partly present):
1) D-Glyceraldehyde 3-phosphate + Pyruvate <=> 1-Deoxy-D-xylulose 5-phosphate. Pyruvate + D-Glyceraldehyde 3-phosphate <=> 1-Deoxy-D-xylulose 5-phosphate + CO2 (R05636, EC 2.2.1.7). Catalysed by 1-deoxy-D-xylulose-5-phosphate synthase: RLEG12_14180.
2) 1-Deoxy-D-xylulose 5-phosphate <=> 2-C-Methyl-D-erythritol 4-phosphate. 2-C-Methyl-D-erythritol 4-phosphate + NADP+ <=> 1-Deoxy-D-xylulose 5-phosphate + NADPH + H+ (R05688, EC 1.1.1.267). Catalysed by 1-deoxy-D-xylulose-5-phosphate reductoisomerase: RLEG12_29530.
3) 2-C-Methyl-D-erythritol 4-phosphate <=> 4-(Cytidine 5'-diphospho)-2-C-methyl-D-erythritol. 2-C-Methyl-D-erythritol 4-phosphate + CTP <=> 4-(Cytidine 5'-diphospho)-2-C-methyl-D-erythritol + Diphosphate (R05633, EC 2.7.7.60). Catalysed by 2-C-methyl-D-erythritol 4-phosphate cytidylyltransferase / 2-C-methyl-D-erythritol 2,4-cyclodiphosphate synthase: ispDF (RLEG12_19555).
4) 4-(Cytidine 5'-diphospho)-2-C-methyl-D-erythritol <=> 2-Phospho-4-(cytidine 5'-diphospho)-2-C-methyl-D-erythritol. 4-(Cytidine 5'-diphospho)-2-C-methyl-D-erythritol + ATP <=> 2-Phospho-4-(cytidine 5'-diphospho)-2-C-methyl-D-erythritol + ADP (R05634, EC 2.7.1.148). Catalysed by 4-diphosphocytidyl-2-C-methyl-D-erythritol kinase: RLEG12_13980.
5) 2-Phospho-4-(cytidine 5'-diphospho)-2-C-methyl-D-erythritol <=> 2-C-Methyl-D-erythritol 2,4-cyclodiphosphate. 2-Phospho-4-(cytidine 5'-diphospho)-2-C-methyl-D-erythritol <=> 2-C-Methyl-D-erythritol 2,4-cyclodiphosphate + CMP (R05637, EC 4.6.1.12). Catalysed by 2-C-methyl-D-erythritol 4-phosphate cytidylyltransferase / 2-C-methyl-D-erythritol 2,4-cyclodiphosphate synthase: ispDF.
6) 2-C-Methyl-D-erythritol 2,4-cyclodiphosphate <=> 1-Hydroxy-2-methyl-2-butenyl 4-diphosphate. 2-C-Methyl-D-erythritol 2,4-cyclodiphosphate + 2 Reduced ferredoxin <=> 1-Hydroxy-2-methyl-2-butenyl 4-diphosphate + H2O + 2 Oxidized ferredoxin (R08689, EC 1.17.7.1). Catalysed by (E)-4-hydroxy-3-methylbut-2-enyl-diphosphate synthase: ispG (RLEG12_30750). Alternatively: 1-Hydroxy-2-methyl-2-butenyl 4-diphosphate + H2O + Oxidized flavodoxin <=> 2-C-Methyl-D-erythritol 2,4-cyclodiphosphate + Reduced flavodoxin (R10859, EC 1.17.7.3). Catalysed by (E)-4-hydroxy-3-methylbut-2-enyl-diphosphate synthase: ispG.
7) 1-Hydroxy-2-methyl-2-butenyl 4-diphosphate <=> Isopentenyl diphosphate. 1-Hydroxy-2-methyl-2-butenyl 4-diphosphate + 2 Reduced ferredoxin + 2 H+ <=> Isopentenyl diphosphate + 2 Oxidized ferredoxin + H2O (R05884, EC 1.17.7.4). Catalysed by 4-hydroxy-3-methylbut-2-en-1-yl diphosphate reductase: RLEG12_14380.
8) Isopentenyl diphosphate <=> Dimethylallyl diphosphate. Reaction R01123. No gene is listed for this step.

Pimeloyl-ACP biosynthesis, BioC-BioH pathway, malonyl-ACP => pimeloyl-ACP (module M00572, partly present):
1) Malonyl-[acyl-carrier protein] <=> Malonyl-[acp] methyl ester. Reaction R09543. No gene is listed for this step.
2) Malonyl-[acp] methyl ester <=> 3-Ketoglutaryl-[acp] methyl ester. Malonyl-[acp] methyl ester + Malonyl-[acyl-carrier protein] <=> 3-Ketoglutaryl-[acp] methyl ester + CO2 + Acyl-carrier protein (R10115, EC 2.3.1.179, 2.3.1.41). Catalysed by 3-oxoacyl-[acyl-carrier-protein] synthase I: RLEG12_31850; 3-oxoacyl-[acyl-carrier-protein] synthase II: RLEG12_16635, RLEG12_20105, RLEG12_22075, RLEG12_22080.
3) 3-Ketoglutaryl-[acp] methyl ester <=> 3-Hydroxyglutaryl-[acp] methyl ester. 3-Ketoglutaryl-[acp] methyl ester + NADPH + H+ <=> 3-Hydroxyglutaryl-[acp] methyl ester + NADP+ (R10116, EC 1.1.1.100). Catalysed by 3-oxoacyl-[acyl-carrier protein] reductase: RLEG12_03085, RLEG12_06565, RLEG12_08465, RLEG12_10560, RLEG12_15040, RLEG12_16060, RLEG12_16625, RLEG12_26785, RLEG12_29650.
4) 3-Hydroxyglutaryl-[acp] methyl ester <=> Enoylglutaryl-[acp] methyl ester. 3-Hydroxyglutaryl-[acp] methyl ester <=> Enoylglutaryl-[acp] methyl ester + H2O (R10117, EC 4.2.1.59). Catalysed by 3-hydroxyacyl-[acyl-carrier-protein] dehydratase: RLEG12_19440, RLEG12_22085.
5) Enoylglutaryl-[acp] methyl ester <=> Glutaryl-[acp] methyl ester. Enoylglutaryl-[acp] methyl ester + NADPH + H+ <=> Glutaryl-[acp] methyl ester + NADP+ (R10118, EC 1.3.1.10). Catalysed by enoyl-[acyl-carrier protein] reductase I: RLEG12_14280, RLEG12_31855.
6) Glutaryl-[acp] methyl ester <=> 3-Ketopimeloyl-[acp] methyl ester. Glutaryl-[acp] methyl ester + Malonyl-[acyl-carrier protein] <=> 3-Ketopimeloyl-[acp] methyl ester + CO2 + Acyl-carrier protein (R10119, EC 2.3.1.179, 2.3.1.41). Catalysed by 3-oxoacyl-[acyl-carrier-protein] synthase I: RLEG12_31850; 3-oxoacyl-[acyl-carrier-protein] synthase II: RLEG12_16635, RLEG12_20105, RLEG12_22075, RLEG12_22080.
7) 3-Ketopimeloyl-[acp] methyl ester <=> 3-Hydroxypimeloyl-[acp] methyl ester. 3-Ketopimeloyl-[acp] methyl ester + NADPH + H+ <=> 3-Hydroxypimeloyl-[acp] methyl ester + NADP+ (R10120, EC 1.1.1.100). Catalysed by 3-oxoacyl-[acyl-carrier protein] reductase: RLEG12_03085, RLEG12_06565, RLEG12_08465, RLEG12_10560, RLEG12_15040, RLEG12_16060, RLEG12_16625, RLEG12_26785, RLEG12_29650.
8) 3-Hydroxypimeloyl-[acp] methyl ester <=> Enoylpimeloyl-[acp] methyl ester. 3-Hydroxypimeloyl-[acp] methyl ester <=> Enoylpimeloyl-[acp] methyl ester + H2O (R10121, EC 4.2.1.59). Catalysed by 3-hydroxyacyl-[acyl-carrier-protein] dehydratase: RLEG12_19440, RLEG12_22085.
9) Enoylpimeloyl-[acp] methyl ester <=> Pimeloyl-[acyl-carrier protein] methyl ester. Enoylpimeloyl-[acp] methyl ester + NADPH + H+ <=> Pimeloyl-[acyl-carrier protein] methyl ester + NADP+ (R10122, EC 1.3.1.10). Catalysed by enoyl-[acyl-carrier protein] reductase I: RLEG12_14280, RLEG12_31855.
10) Pimeloyl-[acyl-carrier protein] methyl ester <=> Pimeloyl-[acyl-carrier protein]. Reaction R09725. No gene is listed for this step.

Leucine degradation, leucine => acetoacetate + acetyl-CoA (module M00036, partly present):
1) L-Leucine <=> 4-Methyl-2-oxopentanoate. L-Leucine + 2-Oxoglutarate <=> 4-Methyl-2-oxopentanoate + L-Glutamate (R01090, EC 2.6.1.42). Catalysed by branched-chain amino acid aminotransferase: RLEG12_15490, RLEG12_23535.
2) 4-Methyl-2-oxopentanoate + Enzyme N6-(lipoyl)lysine => [Dihydrolipoyllysine-residue (2-methylpropanoyl)transferase] S-(3-methylbutanoyl)dihydrolipoyllysine. 4-Methyl-2-oxopentanoate + Thiamin diphosphate <=> 3-Methyl-1-hydroxybutyl-ThPP + CO2 (R07601, EC 1.2.4.4). Catalysed by 2-oxoisovalerate dehydrogenase E1 component subunit alpha: RLEG12_05205; 2-oxoisovalerate dehydrogenase E1 component subunit beta: RLEG12_05210. Then: 3-Methyl-1-hydroxybutyl-ThPP + Enzyme N6-(lipoyl)lysine <=> [Dihydrolipoyllysine-residue (2-methylpropanoyl)transferase] S-(3-methylbutanoyl)dihydrolipoyllysine + Thiamin diphosphate (R07602, EC 1.2.4.4). Catalysed by 2-oxoisovalerate dehydrogenase E1 component subunit alpha: RLEG12_05205; 2-oxoisovalerate dehydrogenase E1 component subunit beta: RLEG12_05210.
